Glycolysis / Gluconeogenesis in an organism or community that the file does not name
Subsystem of Aliivibrio_sp_A21_bc65_testmultiplegenomes (TheMEMOLab/SalmonMicrobialGenomeAtlas_SMGA), a genome-scale metabolic model of an organism or community that the file does not name. It holds 19 reactions and 25 genes.
The model file names no subsystems; reactions are grouped by the subsystem or pathway that their identifiers have in BiGG, VMH, KEGG or MetaCyc, so a group may be only a fragment of its pathway.

- ATP + Oxaloacetate -> ADP + CO2 + Phosphoenolpyruvate in the cytosol. ATP oxaloacetate carboxy lyase transphosphorylatingphosphoenolpyruvate forming (EC 4.1.1.49), encoded by Aliivibrio_sp._A21_bc65__testmultiplegenomes.RAST.CDS.2339.
- H+ + ADP + Phosphoenolpyruvate -> ATP + Pyruvate in the cytosol. ATP pyruvate 2 O phosphotransferase (EC 2.7.1.40), encoded by Aliivibrio_sp._A21_bc65__testmultiplegenomes.RAST.CDS.3152 or Aliivibrio_sp._A21_bc65__testmultiplegenomes.RAST.CDS.2550.
- H+ + Pyruvate + Thiamine diphosphate -> CO2 + Hydroxy ethyl Thiamin diphosphate in the cytosol. pyruvate thiamin diphosphate acetaldehydetransferase decarboxylating (EC 1.2.4.1, 2.2.1.6, 4.1.1.1), encoded by ((Aliivibrio_sp._A21_bc65__testmultiplegenomes.RAST.CDS.2546 or Aliivibrio_sp._A21_bc65__testmultiplegenomes.RAST.CDS.2269) and (Aliivibrio_sp._A21_bc65__testmultiplegenomes.RAST.CDS.2547 or Aliivibrio_sp._A21_bc65__testmultiplegenomes.RAST.CDS.2268)) or Aliivibrio_sp._A21_bc65__testmultiplegenomes.RAST.CDS.2627.
- Hydroxy ethyl Thiamin diphosphate + Lipoamide -> Thiamine diphosphate + S-Acetyldihydrolipoamide in the cytosol. R03270 (EC 1.2.4.1), encoded by Aliivibrio_sp._A21_bc65__testmultiplegenomes.RAST.CDS.2627.
- CoA + S-Acetyldihydrolipoamide -> Acetyl-CoA + Dihydrolipoamide in the cytosol. acetyl CoA enzyme N6 dihydrolipoyllysine S acetyltransferase (EC 2.3.1.12), encoded by Aliivibrio_sp._A21_bc65__testmultiplegenomes.RAST.CDS.2628.
- D-Glycerate 2-phosphate <-> H2O + Phosphoenolpyruvate in the cytosol. 2 phospho D glycerate hydro lyase phosphoenolpyruvate forming (EC 4.2.1.11), encoded by Aliivibrio_sp._A21_bc65__testmultiplegenomes.RAST.CDS.2737.
- NAD+ + Ethanol <-> H+ + NADH + Acetaldehyde in the cytosol. ethanol NAD plus oxidoreductase (EC 1.1.1.1, 1.1.1.71), encoded by Aliivibrio_sp._A21_bc65__testmultiplegenomes.RAST.CDS.1228 or Aliivibrio_sp._A21_bc65__testmultiplegenomes.RAST.CDS.949.
- H2O + NAD+ + Acetaldehyde -> 2 H+ + NADH + Acetate in the cytosol. Acetaldehyde NAD plus oxidoreductase (EC 1.2.1.3, 1.2.1.5), encoded by Aliivibrio_sp._A21_bc65__testmultiplegenomes.RAST.CDS.322.
- ATP + CoA + Acetate -> H+ + Diphosphate + AMP + Acetyl-CoA in the cytosol. Acetate CoA ligase AMP forming (EC 6.2.1.1), encoded by Aliivibrio_sp._A21_bc65__testmultiplegenomes.RAST.CDS.2433.
- H2O + NADP+ + Acetaldehyde -> 2 H+ + NADPH + Acetate in the cytosol. Acetaldehyde NADP plus oxidoreductase (EC 1.2.1.3, 1.2.1.4, 1.2.1.5), encoded by Aliivibrio_sp._A21_bc65__testmultiplegenomes.RAST.CDS.1370 or Aliivibrio_sp._A21_bc65__testmultiplegenomes.RAST.CDS.1474.
- D-Glucose 1-phosphate <-> D-Glucose 6-phosphate in the cytosol. alpha D Glucose 1 phosphate 1 6 phosphomutase (EC 5.4.2.2, 5.4.2.5), encoded by Aliivibrio_sp._A21_bc65__testmultiplegenomes.RAST.CDS.1338.
- Glyceraldehyde 3-phosphate <-> Dihydroxyacetone phosphate in the cytosol. D glyceraldehyde 3 phosphate aldose ketose isomerase (EC 5.3.1.1), encoded by Aliivibrio_sp._A21_bc65__testmultiplegenomes.RAST.CDS.1988.
- Phosphate + NAD+ + Glyceraldehyde 3-phosphate <-> H+ + NADH + 3-Phospho-D-glyceroyl phosphate in the cytosol. D glyceraldehyde 3 phosphate NAD plus oxidoreductase phosphorylating (EC 1.2.1.12, 1.2.1.59), encoded by Aliivibrio_sp._A21_bc65__testmultiplegenomes.RAST.CDS.1234 or Aliivibrio_sp._A21_bc65__testmultiplegenomes.RAST.CDS.2447.
- ATP + 3-Phospho-D-glycerate <-> ADP + 3-Phospho-D-glyceroyl phosphate in the cytosol. ATP 3 phospho D glycerate 1 phosphotransferase (EC 2.7.2.3), encoded by Aliivibrio_sp._A21_bc65__testmultiplegenomes.RAST.CDS.1729.
- D-Glycerate 2-phosphate <-> 3-Phospho-D-glycerate in the cytosol. 2 Phospho D glycerate 2 3 phosphomutase (EC 5.4.2.1, 5.4.2.11, 5.4.2.12), encoded by Aliivibrio_sp._A21_bc65__testmultiplegenomes.RAST.CDS.1996.
- D-Glucose <-> glc_bD in the cytosol. D glucose 1 epimerase (EC 5.1.3.3), encoded by Aliivibrio_sp._A21_bc65__testmultiplegenomes.RAST.CDS.2888.
- H2O + Arbutin 6-phosphate -> Beta D glucose 6 phosphate + Hydroquinone in the cytosol. Arbutin 6 phosphate glucohydrolase (EC 3.2.1.86), encoded by Aliivibrio_sp._A21_bc65__testmultiplegenomes.RAST.CDS.1565.
- Beta D glucose 6 phosphate <-> D-Fructose 6-phosphate in the cytosol. beta D Glucose 6 phosphate ketol isomerase (EC 5.3.1.9), encoded by Aliivibrio_sp._A21_bc65__testmultiplegenomes.RAST.CDS.1896.
- H2O + salc6p -> Beta D glucose 6 phosphate + 2 Hydroxymethyl phenol in the cytosol. Salicin 6 phosphate glucohydrolase (EC 3.2.1.86), encoded by Aliivibrio_sp._A21_bc65__testmultiplegenomes.RAST.CDS.1565.

Genes: Aliivibrio_sp._A21_bc65__testmultiplegenomes.RAST.CDS.2546, Aliivibrio_sp._A21_bc65__testmultiplegenomes.RAST.CDS.2269, Aliivibrio_sp._A21_bc65__testmultiplegenomes.RAST.CDS.2547, Aliivibrio_sp._A21_bc65__testmultiplegenomes.RAST.CDS.2268, Aliivibrio_sp._A21_bc65__testmultiplegenomes.RAST.CDS.2627, Aliivibrio_sp._A21_bc65__testmultiplegenomes.RAST.CDS.3152, Aliivibrio_sp._A21_bc65__testmultiplegenomes.RAST.CDS.2550, Aliivibrio_sp._A21_bc65__testmultiplegenomes.RAST.CDS.2433, Aliivibrio_sp._A21_bc65__testmultiplegenomes.RAST.CDS.2339, Aliivibrio_sp._A21_bc65__testmultiplegenomes.RAST.CDS.2737, Aliivibrio_sp._A21_bc65__testmultiplegenomes.RAST.CDS.322, Aliivibrio_sp._A21_bc65__testmultiplegenomes.RAST.CDS.1370, Aliivibrio_sp._A21_bc65__testmultiplegenomes.RAST.CDS.1474, Aliivibrio_sp._A21_bc65__testmultiplegenomes.RAST.CDS.1228, Aliivibrio_sp._A21_bc65__testmultiplegenomes.RAST.CDS.949, Aliivibrio_sp._A21_bc65__testmultiplegenomes.RAST.CDS.1338, Aliivibrio_sp._A21_bc65__testmultiplegenomes.RAST.CDS.1988, Aliivibrio_sp._A21_bc65__testmultiplegenomes.RAST.CDS.1234, Aliivibrio_sp._A21_bc65__testmultiplegenomes.RAST.CDS.2447, Aliivibrio_sp._A21_bc65__testmultiplegenomes.RAST.CDS.1729, Aliivibrio_sp._A21_bc65__testmultiplegenomes.RAST.CDS.1996, Aliivibrio_sp._A21_bc65__testmultiplegenomes.RAST.CDS.2888, Aliivibrio_sp._A21_bc65__testmultiplegenomes.RAST.CDS.2628, Aliivibrio_sp._A21_bc65__testmultiplegenomes.RAST.CDS.1896, Aliivibrio_sp._A21_bc65__testmultiplegenomes.RAST.CDS.1565